# Pyruvate metabolism - Mycoplasmopsis bovis PG45
KEGG pathway mbv00620
Organism: Mycoplasmopsis bovis PG45 (Prokaryotes > Bacteria > Mycoplasmatota > Mycoplasmopsis)
Projected from a reference pathway through KEGG orthologs, so not all of it need apply to this organism.
Class: Metabolism > Carbohydrate metabolism

Phosphate acetyltransferase-acetate kinase pathway, acetyl-CoA => acetate (module M00579, complete in this genome):
1) Acetyl-CoA <=> Acetyl phosphate. Acetyl-CoA + Orthophosphate <=> CoA + Acetyl phosphate (R00230, EC 2.3.1.8). Catalysed by phosphate acetyltransferase: pta_1 (MBOVPG45_0153), pta_2 (MBOVPG45_0323).
2) Acetyl phosphate <=> Acetate. ATP + Acetate <=> ADP + Acetyl phosphate (R00315, EC 2.7.2.1). Catalysed by acetate kinase: ackA-1 (MBOVPG45_0154), ackA-2 (MBOVPG45_0322).

Further reactions:
- Pyruvate + Thiamin diphosphate => 2-(alpha-Hydroxyethyl)thiamine diphosphate. Pyruvate + Thiamin diphosphate <=> 2-(alpha-Hydroxyethyl)thiamine diphosphate + CO2 (R00014, EC 1.2.4.1). Catalysed by pyruvate dehydrogenase E1 component subunit alpha: pdhA (MBOVPG45_0104); pyruvate dehydrogenase E1 component subunit beta: pdhB (MBOVPG45_0105).
- 2-(alpha-Hydroxyethyl)thiamine diphosphate + Enzyme N6-(lipoyl)lysine <=> [Dihydrolipoyllysine-residue acetyltransferase] S-acetyldihydrolipoyllysine + Thiamin diphosphate (R03270, EC 1.2.4.1). Catalysed by pyruvate dehydrogenase E1 component subunit alpha: pdhA; pyruvate dehydrogenase E1 component subunit beta: pdhB.
- Enzyme N6-(dihydrolipoyl)lysine <=> Enzyme N6-(lipoyl)lysine. Enzyme N6-(dihydrolipoyl)lysine + NAD+ <=> Enzyme N6-(lipoyl)lysine + NADH + H+ (R07618, EC 1.8.1.4). Catalysed by dihydrolipoyl dehydrogenase: pdhD (MBOVPG45_0108).
- Phosphoenolpyruvate => Pyruvate. ATP + Pyruvate <=> ADP + Phosphoenolpyruvate (R00200, EC 2.7.1.40). Catalysed by pyruvate kinase: pyk (MBOVPG45_0158).
- Phosphoenolpyruvate => Pyruvate. Nucleoside triphosphate + Pyruvate <=> NDP + Phosphoenolpyruvate (R02320, EC 2.7.1.40). Catalysed by pyruvate kinase: pyk.
- (S)-Lactate <=> Pyruvate. (S)-Lactate + NAD+ <=> Pyruvate + NADH + H+ (R00703, EC 1.1.1.27). Catalysed by L-lactate dehydrogenase: ldh (MBOVPG45_0326).
- Ethanol <=> Acetaldehyde. Ethanol + NAD+ <=> Acetaldehyde + NADH + H+ (R00754, EC 1.1.1.1). Catalysed by alcohol dehydrogenase, propanol-preferring: adh-1 (MBOVPG45_0514), adh-2 (MBOVPG45_0516).

Modules complete in this genome:
- Phosphate acetyltransferase-acetate kinase pathway, acetyl-CoA => acetate (M00579)
